Streptomycin biosynthesis in Bacteroides cellulosilyticus (metagenomic species pangenome msp_0003)
Subsystem of Gut microbiome atlas model msp_0003, a genome-scale metabolic model of Bacteroides cellulosilyticus (metagenomic species pangenome msp_0003). It holds 8 reactions.
The model file names no subsystems; reactions are grouped by the subsystem or pathway that their identifiers have in BiGG, VMH, KEGG or MetaCyc, so a group may be only a fragment of its pathway.

1. ATP:D-glucose 6-phosphotransferase, EC 2.7.1.1, 2.7.1.2
   ATP + D-Glucose → ADP + D-glucose-6-phosphate  (cytosol)

2. 1D-myo-inositol-3-phosphate lyase (isomerizing), EC 5.5.1.4
   D-glucose-6-phosphate ⇌ Inositol 3-phosphate  (cytosol)

3. 1D-myo-Inositol 3-phosphate phosphahydrolase, EC 3.1.3.25
   H2O + Inositol 3-phosphate → Phosphate + H+ + L-Inositol  (cytosol)

4. myo-Inositol:NAD+ 2-oxidoreductase, EC 1.1.1.18
   NADH + H+ + 2-Inosose → NAD + L-Inositol  (cytosol)

5. dTTP:alpha-D-glucose-1-phosphate thymidylyltransferase, EC 2.7.7.24, 2.7.7.33
   Glucose-1-phosphate + TTP ⇌ PPi + dTDPglucose  (cytosol)

6. dTDPglucose 4,6-hydro-lyase, EC 4.2.1.46
   dTDPglucose → H2O + dTDP-4-oxo-6-deoxy-D-glucose  (cytosol)

7. dTDP-4-dehydro-6-deoxy-D-glucose 3,5-epimerase, EC 5.1.3.13
   dTDP-4-oxo-6-deoxy-D-glucose ⇌ dTDP-4-oxo-L-rhamnose  (cytosol)

8. dTDP-6-deoxy-L-mannose:NADP+ 4-oxidoreductase, EC 1.1.1.133
   NADPH + H+ + dTDP-4-oxo-L-rhamnose → NADP + dTDP-rhamnose  (cytosol)